Fatty acid activation in an organism or community that the file does not name
Subsystem of YH_bin_27_pep (JianfengLiu1/Biohydrogen_GEMs_iMeta), a genome-scale metabolic model of an organism or community that the file does not name. It holds 3 reactions and 1 gene.
The model file names no subsystems; reactions are grouped by the subsystem or pathway that their identifiers have in BiGG, VMH, KEGG or MetaCyc, so a group may be only a fragment of its pathway.

- ATP + CoA + Hexadecanoate (n-C16:0) -> AMP + Palmitoyl-CoA (n-C16:0CoA) + Diphosphate in the cytosol. Fatty acid  CoA ligase  hexadecanoate (EC 6.2.1.3), encoded by YH_bin_27_GM001530.
- ATP + CoA + Hexadecenoate (n-C16:1) -> AMP + Hexadecenoyl-CoA (n-C16:1CoA) + Diphosphate in the cytosol. Fatty acid  CoA ligase  hexadecenoate, encoded by YH_bin_27_GM001530.
- ATP + CoA + Octadecenoate (n-C18:1) -> AMP + Octadecenoyl-CoA (n-C18:1CoA) + Diphosphate in the cytosol. Fatty acid  CoA ligase  octadecenoate, encoded by YH_bin_27_GM001530.